AGORA2 Lactobacillus fermentum CECT 5716: Glutamate metabolism
Organism: Lactobacillus fermentum CECT 5716
4 reactions and 9 genes.
Reactions are grouped by the subsystem they have in other AGORA2 strains.

- D-Glutamate <-> L-glutamate in the cytoplasm. glutamate racemase (EC 5.1.1.3), encoded by 712938.3.546.peg or 712938.3.547.peg.
- ATP + L-glutamate + H+ <-> ADP + L-Glutamyl 1-phosphate in the cytoplasm. ATP:L-glutamate 1-phosphotransferase, encoded by FA028_RS09285 or LC40_RS02095.
- ATP + L-glutamate + Ammonium -> ADP + L-glutamine + H+ + phosphate in the cytoplasm. Glutamine Synthetase (EC 6.3.1.2), encoded by 712938.3.1570_18.peg.
- 2-Oxoglutarate + L-glutamine + H+ + NADH -> 2 L-glutamate + NAD+ in the cytoplasm. glutamate synthase (NADH2) (EC 1.4.1.13), encoded by 712938.3.927_1.peg or 712938.3.928_1.peg or 712938.3.929_2.peg or 712938.3.930_2.peg.

Genes: FA028_RS09285, LC40_RS02095, 712938.3.1570_18.peg, 712938.3.546.peg, 712938.3.547.peg, 712938.3.927_1.peg, 712938.3.928_1.peg, 712938.3.929_2.peg, 712938.3.930_2.peg